1496.3132.PATRIC.KEGGprot.bhi (csbl/cdifficile_diet_interactions): Tryptophan metabolism
Organism: an organism or community that the file does not name
9 reactions and 10 genes.
The model file names no subsystems; reactions are grouped by the subsystem or pathway that their identifiers have in BiGG, VMH, KEGG or MetaCyc, so a group may be only a fragment of its pathway.
Gene identifiers with a prefix, such as cdc:CD196_2070, appear to be sequence matches in KEGG and can belong to other species.

- 5-Hydroxyindoleacetaldehyde + H2O + NAD <-> 5-Hydroxyindoleacetate + NADH + 2 H+ in the cytosol. 5-Hydroxyindoleacetaldehyde:NAD+ oxidoreductase (EC 1.2.1.3), encoded by cdc:CD196_2070.
- Indoleacetaldehyde + H2O + NAD <-> Indoleacetate + NADH + 2 H+ in the cytosol. Indole-3-acetaldehyde:NAD+ oxidoreductase (EC 1.2.1.3), encoded by cdc:CD196_2070.
- 3-Indoleacetonitrile + 2 H2O <-> NH3 + Indoleacetate in the cytosol. 3-Indoleacetonitrile aminohydrolase (EC 3.5.5.1), encoded by cdc:CD196_2686 or lrs:PX52LOC_04805.
- Indole-3-acetamide + H2O -> NH3 + Indoleacetate in the cytosol. Indole Acetamide Hydrolase (EC 3.5.1.4), encoded by vei:Veis_0353 or lagg:B0E33_10030 or fbt:D770_25305.
- o-Aminomuconate + H2O -> 4-Oxalocrotonate + NH3 in the cytosol. 2-Aminomuconate Aminohydrolase (EC 3.5.99.5), encoded by mau:Micau_4936 or sufl:FIL70_14010.
- 2 3-Hydroxyanthranilate + 4 O2 -> 2 O2- + Cinnavalininate + 2 H2O2 + 2 H+ in the cytosol. Hydorogen-peroxide:hydrogen-peroxide oxidoreductase (EC 1.11.1.21, 1.11.1.6), encoded by rsa:RSal33209_0845.
- N-Formylkynurenine + H2O <-> L-Kynurenine + Formate + H+ in the cytosol. Arylformamidase (EC 3.5.1.9), encoded by pdc:CDIF630_02175.
- 5-Hydroxy-N-formylkynurenine + H2O <-> 5-Hydroxykynurenine + Formate + H+ in the cytosol. Aryl-formylamine amidohydrolase (EC 3.5.1.9), encoded by pdc:CDIF630_02175.
- Formylanthranilate + H2O <-> Formate + H+ + Anthranilate in the cytosol. N-Formylanthranilate amidohydrolase (EC 3.5.1.9), encoded by pdc:CDIF630_02175.